gapseq_com (YunliEricHsieh/IMIC): pyruvate fermentation to acetate II
Organism: an organism or community that the file does not name
4 reactions and 6 genes.
The model file names no subsystems; reactions are grouped by the subsystem or pathway that their identifiers have in BiGG, VMH, KEGG or MetaCyc, so a group may be only a fragment of its pathway.

reaction | equation | compartment | EC | gene rule | PMID
MNXR188714_c8: acetyl-CoA:phosphate acetyltransferase | Acetyl-CoA-c0 + Phosphate-c0 -> Acetylphosphate-c0 + CoA-c0 | c 8 | - | HLX50_23620 | -
MNXR188714_c8_r: acetyl-CoA:phosphate acetyltransferase | Acetylphosphate-c0 + CoA-c0 -> Acetyl-CoA-c0 + Phosphate-c0 | c 8 | - | HLX50_12855 or HLX50_23230 | -
MNXR95269_c8_r: ATP:acetate phosphotransferase | Acetylphosphate-c0 + ADP-c0 -> Acetate-c0 + ATP-c0 | c 8 | - | HLX50_11865 | -
MNXR95269_c8: ATP:acetate phosphotransferase | Acetate-c0 + ATP-c0 -> Acetylphosphate-c0 + ADP-c0 | c 8 | - | HLX50_07990 or HLX50_22230 | -

Genes: HLX50_23620, HLX50_07990, HLX50_22230, HLX50_12855, HLX50_23230, HLX50_11865